Transport [erm, gm] in Saccharomyces cerevisiae S288C
Subsystem of tarmodssss (hongzhonglu/AlphaGEM), a genome-scale metabolic model of Saccharomyces cerevisiae S288C. It holds 41 reactions and 3 genes.

1. diglyceride (1-16:0, 2-16:1) transport, ER membrane-Golgi membrane
   diglyceride (1-16:0, 2-16:1) [erm] <-> diglyceride (1-16:0, 2-16:1) [gm]

2. diglyceride (1-16:1, 2-16:1) transport, ER membrane-Golgi membrane
   diglyceride (1-16:1, 2-16:1) [erm] <-> diglyceride (1-16:1, 2-16:1) [gm]

3. diglyceride (1-18:0, 2-16:1) transport, ER membrane-Golgi membrane
   diglyceride (1-18:0, 2-16:1) [erm] <-> diglyceride (1-18:0, 2-16:1) [gm]

4. diglyceride (1-18:1, 2-16:1) transport, ER membrane-Golgi membrane
   diglyceride (1-18:1, 2-16:1) [erm] <-> diglyceride (1-18:1, 2-16:1) [gm]

5. diglyceride (1-16:0, 2-18:1) transport, ER membrane-Golgi membrane
   diglyceride (1-16:0, 2-18:1) [erm] <-> diglyceride (1-16:0, 2-18:1) [gm]

6. diglyceride (1-16:1, 2-18:1) transport, ER membrane-Golgi membrane
   diglyceride (1-16:1, 2-18:1) [erm] <-> diglyceride (1-16:1, 2-18:1) [gm]

7. diglyceride (1-18:0, 2-18:1) transport, ER membrane-Golgi membrane
   diglyceride (1-18:0, 2-18:1) [erm] <-> diglyceride (1-18:0, 2-18:1) [gm]

8. diglyceride (1-18:1, 2-18:1) transport, ER membrane-Golgi membrane
   diglyceride (1-18:1, 2-18:1) [erm] <-> diglyceride (1-18:1, 2-18:1) [gm]

9. phosphatidate (1-16:0, 2-16:1) transport, ER membrane-Golgi membrane
   phosphatidate (1-16:0, 2-16:1) [erm] <-> phosphatidate (1-16:0, 2-16:1) [gm]

10. phosphatidate (1-16:1, 2-16:1) transport, ER membrane-Golgi membrane
   phosphatidate (1-16:1, 2-16:1) [erm] <-> phosphatidate (1-16:1, 2-16:1) [gm]

11. phosphatidate (1-18:0, 2-16:1) transport, ER membrane-Golgi membrane
   phosphatidate (1-18:0, 2-16:1) [erm] <-> phosphatidate (1-18:0, 2-16:1) [gm]

12. phosphatidate (1-18:1, 2-16:1) transport, ER membrane-Golgi membrane
   phosphatidate (1-18:1, 2-16:1) [erm] <-> phosphatidate (1-18:1, 2-16:1) [gm]

13. phosphatidate (1-16:0, 2-18:1) transport, ER membrane-Golgi membrane
   phosphatidate (1-16:0, 2-18:1) [erm] <-> phosphatidate (1-16:0, 2-18:1) [gm]

14. phosphatidate (1-16:1, 2-18:1) transport, ER membrane-Golgi membrane
   phosphatidate (1-16:1, 2-18:1) [erm] <-> phosphatidate (1-16:1, 2-18:1) [gm]

15. phosphatidate (1-18:0, 2-18:1) transport, ER membrane-Golgi membrane
   phosphatidate (1-18:0, 2-18:1) [erm] <-> phosphatidate (1-18:0, 2-18:1) [gm]

16. phosphatidate (1-18:1, 2-18:1) transport, ER membrane-Golgi membrane
   phosphatidate (1-18:1, 2-18:1) [erm] <-> phosphatidate (1-18:1, 2-18:1) [gm]

17. 1-phosphatidyl-1D-myo-inositol (1-16:0, 2-16:1) transport, ER membrane-Golgi membrane
   1-phosphatidyl-1D-myo-inositol (1-16:0, 2-16:1) [erm] <-> 1-phosphatidyl-1D-myo-inositol (1-16:0, 2-16:1) [gm]

18. 1-phosphatidyl-1D-myo-inositol (1-16:1, 2-16:1) transport, ER membrane-Golgi membrane
   1-phosphatidyl-1D-myo-inositol (1-16:1, 2-16:1) [erm] <-> 1-phosphatidyl-1D-myo-inositol (1-16:1, 2-16:1) [gm]

19. 1-phosphatidyl-1D-myo-inositol (1-18:0, 2-16:1) transport, ER membrane-Golgi membrane
   1-phosphatidyl-1D-myo-inositol (1-18:0, 2-16:1) [erm] <-> 1-phosphatidyl-1D-myo-inositol (1-18:0, 2-16:1) [gm]

20. 1-phosphatidyl-1D-myo-inositol (1-18:1, 2-16:1) transport, ER membrane-Golgi membrane
   1-phosphatidyl-1D-myo-inositol (1-18:1, 2-16:1) [erm] <-> 1-phosphatidyl-1D-myo-inositol (1-18:1, 2-16:1) [gm]

21. 1-phosphatidyl-1D-myo-inositol (1-16:0, 2-18:1) transport, ER membrane-Golgi membrane
   1-phosphatidyl-1D-myo-inositol (1-16:0, 2-18:1) [erm] <-> 1-phosphatidyl-1D-myo-inositol (1-16:0, 2-18:1) [gm]

22. 1-phosphatidyl-1D-myo-inositol (1-16:1, 2-18:1) transport, ER membrane-Golgi membrane
   1-phosphatidyl-1D-myo-inositol (1-16:1, 2-18:1) [erm] <-> 1-phosphatidyl-1D-myo-inositol (1-16:1, 2-18:1) [gm]

23. 1-phosphatidyl-1D-myo-inositol (1-18:0, 2-18:1) transport, ER membrane-Golgi membrane
   1-phosphatidyl-1D-myo-inositol (1-18:0, 2-18:1) [erm] <-> 1-phosphatidyl-1D-myo-inositol (1-18:0, 2-18:1) [gm]

24. 1-phosphatidyl-1D-myo-inositol (1-18:1, 2-18:1) transport, ER membrane-Golgi membrane
   1-phosphatidyl-1D-myo-inositol (1-18:1, 2-18:1) [erm] <-> 1-phosphatidyl-1D-myo-inositol (1-18:1, 2-18:1) [gm]

25. phosphatidyl-L-serine (1-16:0, 2-16:1) transport, ER membrane-Golgi membrane
   phosphatidyl-L-serine (1-16:0, 2-16:1) [erm] <-> phosphatidyl-L-serine (1-16:0, 2-16:1) [gm]
   Genes: Q10309 or Q9UT43

26. phosphatidyl-L-serine (1-16:1, 2-16:1) transport, ER membrane-Golgi membrane
   phosphatidyl-L-serine (1-16:1, 2-16:1) [erm] <-> phosphatidyl-L-serine (1-16:1, 2-16:1) [gm]
   Genes: Q10309 or Q9UT43

27. phosphatidyl-L-serine (1-18:0, 2-16:1) transport, ER membrane-Golgi membrane
   phosphatidyl-L-serine (1-18:0, 2-16:1) [erm] <-> phosphatidyl-L-serine (1-18:0, 2-16:1) [gm]
   Genes: Q10309 or Q9UT43

28. phosphatidyl-L-serine (1-18:1, 2-16:1) transport, ER membrane-Golgi membrane
   phosphatidyl-L-serine (1-18:1, 2-16:1) [erm] <-> phosphatidyl-L-serine (1-18:1, 2-16:1) [gm]
   Genes: Q10309 or Q9UT43

29. phosphatidyl-L-serine (1-16:0, 2-18:1) transport, ER membrane-Golgi membrane
   phosphatidyl-L-serine (1-16:0, 2-18:1) [erm] <-> phosphatidyl-L-serine (1-16:0, 2-18:1) [gm]
   Genes: Q10309 or Q9UT43

30. phosphatidyl-L-serine (1-16:1, 2-18:1) transport, ER membrane-Golgi membrane
   phosphatidyl-L-serine (1-16:1, 2-18:1) [erm] <-> phosphatidyl-L-serine (1-16:1, 2-18:1) [gm]
   Genes: Q10309 or Q9UT43

31. phosphatidyl-L-serine (1-18:0, 2-18:1) transport, ER membrane-Golgi membrane
   phosphatidyl-L-serine (1-18:0, 2-18:1) [erm] <-> phosphatidyl-L-serine (1-18:0, 2-18:1) [gm]
   Genes: Q10309 or Q9UT43

32. phosphatidyl-L-serine (1-18:1, 2-18:1) transport, ER membrane-Golgi membrane
   phosphatidyl-L-serine (1-18:1, 2-18:1) [erm] <-> phosphatidyl-L-serine (1-18:1, 2-18:1) [gm]
   Genes: Q10309 or Q9UT43

33. phosphatidylethanolamine (1-16:0, 2-16:1) transport, Golgi membrane-ER membrane
   phosphatidylethanolamine (1-16:0, 2-16:1) [gm] <-> phosphatidylethanolamine (1-16:0, 2-16:1) [erm]
   Genes: O94296

34. phosphatidylethanolamine (1-16:1, 2-16:1) transport, Golgi membrane-ER membrane
   phosphatidylethanolamine (1-16:1, 2-16:1) [gm] <-> phosphatidylethanolamine (1-16:1, 2-16:1) [erm]
   Genes: O94296

35. phosphatidylethanolamine (1-18:0, 2-16:1) transport, Golgi membrane-ER membrane
   phosphatidylethanolamine (1-18:0, 2-16:1) [gm] <-> phosphatidylethanolamine (1-18:0, 2-16:1) [erm]
   Genes: O94296

36. phosphatidylethanolamine (1-18:1, 2-16:1) transport, Golgi membrane-ER membrane
   phosphatidylethanolamine (1-18:1, 2-16:1) [gm] <-> phosphatidylethanolamine (1-18:1, 2-16:1) [erm]
   Genes: O94296

37. phosphatidylethanolamine (1-16:0, 2-18:1) transport, Golgi membrane-ER membrane
   phosphatidylethanolamine (1-16:0, 2-18:1) [gm] <-> phosphatidylethanolamine (1-16:0, 2-18:1) [erm]
   Genes: O94296

38. phosphatidylethanolamine (1-16:1, 2-18:1) transport, Golgi membrane-ER membrane
   phosphatidylethanolamine (1-16:1, 2-18:1) [gm] <-> phosphatidylethanolamine (1-16:1, 2-18:1) [erm]
   Genes: O94296

39. phosphatidylethanolamine (1-18:0, 2-18:1) transport, Golgi membrane-ER membrane
   phosphatidylethanolamine (1-18:0, 2-18:1) [gm] <-> phosphatidylethanolamine (1-18:0, 2-18:1) [erm]
   Genes: O94296

40. phosphatidylethanolamine (1-18:1, 2-18:1) transport, Golgi membrane-ER membrane
   phosphatidylethanolamine (1-18:1, 2-18:1) [gm] <-> phosphatidylethanolamine (1-18:1, 2-18:1) [erm]
   Genes: O94296

41. Probable phospholipid-transporting ATPase DNF3 (EC 3.6.3.1) (Aminophospholipid translocase) (APT) (Phospholipid translocase) (PLT)
   H2O [erm] + ATP [erm] + phospholipid [erm] -> H+ [erm] + phosphate [erm] + phospholipid [gm] + ADP [erm]
   Genes: Q9UT43
   Note: added after new annotation (PR #142)

Genes: Q10309, Q9UT43, O94296